2-Oxocarboxylic acid metabolism - Rhodophyticola porphyridii
KEGG pathway rpoh01210
Organism: Rhodophyticola porphyridii (Prokaryotes > Bacteria > Alphaproteobacteria > Rhodophyticola)
Projected from a reference pathway through KEGG orthologs, so not all of it need apply to this organism.
Only part of this genome's gene assignments is listed here.
Class: Pathway map

Valine/isoleucine biosynthesis, pyruvate => valine / 2-oxobutanoate => isoleucine (module M00019, complete in this genome)
1) Pyruvate => (S)-2-Acetolactate. (S)-2-Acetolactate + CO2 <=> 2 Pyruvate (R00226, EC 2.2.1.6). Catalysed by acetolactate synthase I/III small subunit: ilvN (ABWH90_09065).
2) (S)-2-Acetolactate <=> 3-Hydroxy-3-methyl-2-oxobutanoic acid (R05071, EC 1.1.1.86). Catalysed by ketol-acid reductoisomerase: ilvC (ABWH90_02530).
3) 3-Hydroxy-3-methyl-2-oxobutanoic acid => (R)-2,3-Dihydroxy-3-methylbutanoate. (R)-2,3-Dihydroxy-3-methylbutanoate + NADP+ <=> 3-Hydroxy-3-methyl-2-oxobutanoic acid + NADPH + H+ (R04440, EC 1.1.1.86). Catalysed by ketol-acid reductoisomerase: ilvC.
  Alternative to steps 2-3: (S)-2-Acetolactate => (R)-2,3-Dihydroxy-3-methylbutanoate. (R)-2,3-Dihydroxy-3-methylbutanoate + NADP+ <=> (S)-2-Acetolactate + NADPH + H+ (R04439, EC 1.1.1.86). Catalysed by ketol-acid reductoisomerase: ilvC.
4) (R)-2,3-Dihydroxy-3-methylbutanoate => 3-Methyl-2-oxobutanoic acid. (R)-2,3-Dihydroxy-3-methylbutanoate <=> 3-Methyl-2-oxobutanoic acid + H2O (R04441, EC 4.2.1.9). Catalysed by dihydroxy-acid dehydratase: ilvD (ABWH90_17450).
5) 3-Methyl-2-oxobutanoic acid <=> L-Valine. Reaction R01214.
6) New starting compound: 2-Oxobutanoate => (S)-2-Aceto-2-hydroxybutanoate. Pyruvate + 2-Oxobutanoate <=> (S)-2-Aceto-2-hydroxybutanoate + CO2 (R08648, EC 2.2.1.6). Catalysed by acetolactate synthase I/III small subunit: ilvN.
7) (S)-2-Aceto-2-hydroxybutanoate <=> (R)-3-Hydroxy-3-methyl-2-oxopentanoate (R05069, EC 1.1.1.86). Catalysed by ketol-acid reductoisomerase: ilvC.
8) (R)-3-Hydroxy-3-methyl-2-oxopentanoate => (R)-2,3-Dihydroxy-3-methylpentanoate. (R)-2,3-Dihydroxy-3-methylpentanoate + NADP+ <=> (R)-3-Hydroxy-3-methyl-2-oxopentanoate + NADPH + H+ (R05068, EC 1.1.1.86). Catalysed by ketol-acid reductoisomerase: ilvC.
9) (R)-2,3-Dihydroxy-3-methylpentanoate => (S)-3-Methyl-2-oxopentanoic acid. (R)-2,3-Dihydroxy-3-methylpentanoate <=> (S)-3-Methyl-2-oxopentanoic acid + H2O (R05070, EC 4.2.1.9). Catalysed by dihydroxy-acid dehydratase: ilvD.
10) (S)-3-Methyl-2-oxopentanoic acid <=> L-Isoleucine. Reaction R02199.

Ornithine biosynthesis, glutamate => ornithine (module M00028, complete in this genome)
1) L-Glutamate => N-Acetyl-L-glutamate. Reaction R00259.
2) N-Acetyl-L-glutamate => N-Acetyl-L-glutamate 5-phosphate. ATP + N-Acetyl-L-glutamate <=> ADP + N-Acetyl-L-glutamate 5-phosphate (R02649, EC 2.7.2.8). Catalysed by acetylglutamate kinase: argB (ABWH90_01015).
3) N-Acetyl-L-glutamate 5-phosphate => N-Acetyl-L-glutamate 5-semialdehyde. N-Acetyl-L-glutamate 5-semialdehyde + Orthophosphate + NADP+ <=> N-Acetyl-L-glutamate 5-phosphate + NADPH + H+ (R03443, EC 1.2.1.38). Catalysed by N-acetyl-gamma-glutamyl-phosphate reductase: argC (ABWH90_07015).
4) N-Acetyl-L-glutamate 5-semialdehyde => N-Acetylornithine. N-Acetylornithine + 2-Oxoglutarate <=> N-Acetyl-L-glutamate 5-semialdehyde + L-Glutamate (R02283, EC 2.6.1.11). Catalysed by acetylornithine/N-succinyldiaminopimelate aminotransferase: ABWH90_12240.
5) N-Acetylornithine => L-Ornithine. N-Acetylornithine + H2O <=> Acetate + L-Ornithine (R00669, EC 3.5.1.16). Catalysed by acetylornithine deacetylase: argE (ABWH90_11180).

Leucine biosynthesis, 2-oxoisovalerate => 2-oxoisocaproate (module M00432, complete in this genome)
1) 3-Methyl-2-oxobutanoic acid + Acetyl-CoA => alpha-Isopropylmalate. alpha-Isopropylmalate + CoA <=> Acetyl-CoA + 3-Methyl-2-oxobutanoic acid + H2O (R01213, EC 2.3.3.13). Catalysed by 2-isopropylmalate synthase: cimA (ABWH90_08635).
2) alpha-Isopropylmalate => (2R,3S)-3-Isopropylmalate. alpha-Isopropylmalate <=> 2-Isopropylmaleate + H2O (R03968, EC 4.2.1.33). Catalysed by 3-isopropylmalate/(R)-2-methylmalate dehydratase large subunit: leuC (ABWH90_18335); 3-isopropylmalate/(R)-2-methylmalate dehydratase small subunit: leuD (ABWH90_18315). Then: (2R,3S)-3-Isopropylmalate <=> 2-Isopropylmaleate + H2O (R04001, EC 4.2.1.33). Catalysed by 3-isopropylmalate/(R)-2-methylmalate dehydratase large subunit: leuC; 3-isopropylmalate/(R)-2-methylmalate dehydratase small subunit: leuD.
3) (2R,3S)-3-Isopropylmalate => 4-Methyl-2-oxopentanoate. (2R,3S)-3-Isopropylmalate + NAD+ <=> (2S)-2-Isopropyl-3-oxosuccinate + NADH + H+ (R04426, EC 1.1.1.85). Catalysed by 3-isopropylmalate dehydrogenase: leuB (ABWH90_18285). Then: 4-Methyl-2-oxopentanoate + CO2 <=> (2S)-2-Isopropyl-3-oxosuccinate (R01652). Non-enzymatic.

Isoleucine biosynthesis, pyruvate => 2-oxobutanoate (module M00535, partly present)
1) Pyruvate => (R)-2-Methylmalate. Reaction R07399.
2) (R)-2-Methylmalate => 2-Methylmaleate. (R)-2-Methylmalate <=> 2-Methylmaleate + H2O (R03896, EC 4.2.1.35). Catalysed by 3-isopropylmalate/(R)-2-methylmalate dehydratase large subunit: leuC; 3-isopropylmalate/(R)-2-methylmalate dehydratase small subunit: leuD.
3) 2-Methylmaleate => D-erythro-3-Methylmalate. 2-Methylmaleate + H2O <=> D-erythro-3-Methylmalate (R03898, EC 4.2.1.35). Catalysed by 3-isopropylmalate/(R)-2-methylmalate dehydratase large subunit: leuC; 3-isopropylmalate/(R)-2-methylmalate dehydratase small subunit: leuD.
4) D-erythro-3-Methylmalate => 2-Oxobutanoate. 2-Oxobutanoate + CO2 + NADH + H+ <=> D-erythro-3-Methylmalate + NAD+ (R00994, EC 1.1.1.85). Catalysed by 3-isopropylmalate dehydrogenase: leuB.

Further reactions
  Oxaloacetate + Acetyl-CoA => Citrate. Citrate + CoA <=> Acetyl-CoA + H2O + Oxaloacetate (R00351, EC 2.3.3.1). Catalysed by citrate synthase: gltA (ABWH90_09180).
  4-Phospho-L-aspartate => L-Aspartate 4-semialdehyde. L-Aspartate 4-semialdehyde + Orthophosphate + NADP+ <=> 4-Phospho-L-aspartate + NADPH + H+ (R02291, EC 1.2.1.11). Catalysed by aspartate-semialdehyde dehydrogenase: ABWH90_17780.
  2-Oxoglutarate => Succinyl-CoA. 2-Oxoglutarate + CoA + NAD+ <=> Succinyl-CoA + CO2 + NADH + H+ (R08549, EC 1.2.1.105). Catalysed by dihydrolipoyl dehydrogenase: lpdA (ABWH90_05500), lpdA (ABWH90_12845); 2-oxoglutarate dehydrogenase E2 component (dihydrolipoamide succinyltransferase): odhB (ABWH90_12855).
  2-Oxoadipate => Glutaryl-CoA. 2-Oxoadipate + CoA + NAD+ <=> Glutaryl-CoA + CO2 + NADH + H+ (R01933, EC 1.2.1.-). Catalysed by dihydrolipoyl dehydrogenase: lpdA; 2-oxoglutarate dehydrogenase E2 component (dihydrolipoamide succinyltransferase): odhB.
  Pyruvate => Acetyl-CoA. Pyruvate + CoA + NAD+ <=> Acetyl-CoA + CO2 + NADH + H+ (R00209, EC 1.2.1.104). Catalysed by pyruvate dehydrogenase E1 component subunit alpha: pdhA (ABWH90_09680); dihydrolipoyl dehydrogenase: lpdA.
  3-Methyl-2-oxobutanoic acid => 2-Methylpropanoyl-CoA. 3-Methyl-2-oxobutanoic acid + CoA + NAD+ <=> 2-Methylpropanoyl-CoA + CO2 + NADH + H+ (R01210, EC 1.2.1.25). Catalysed by dihydrolipoyl dehydrogenase: lpdA; 2-oxoisovalerate dehydrogenase E1 component: ABWH90_01540, ABWH90_07725.
  (S)-3-Methyl-2-oxopentanoic acid => (S)-2-Methylbutanoyl-CoA. (S)-3-Methyl-2-oxopentanoic acid + CoA + NAD+ <=> (S)-2-Methylbutanoyl-CoA + CO2 + NADH + H+ (R03171, EC 1.2.1.25). Catalysed by dihydrolipoyl dehydrogenase: lpdA; 2-oxoisovalerate dehydrogenase E1 component: ABWH90_01540, ABWH90_07725.
  alpha-Isopropylmalate => (2R,3S)-3-Isopropylmalate. (2R,3S)-3-Isopropylmalate <=> alpha-Isopropylmalate (R10170, EC 4.2.1.33). Catalysed by 3-isopropylmalate/(R)-2-methylmalate dehydratase large subunit: leuC; 3-isopropylmalate/(R)-2-methylmalate dehydratase small subunit: leuD.
  (2R,3S)-3-Isopropylmalate => 4-Methyl-2-oxopentanoate. (2R,3S)-3-Isopropylmalate + NAD+ <=> 4-Methyl-2-oxopentanoate + CO2 + NADH + H+ (R10052, EC 1.1.1.85). Catalysed by 3-isopropylmalate dehydrogenase: leuB.
  4-Methyl-2-oxopentanoate => 3-Methylbutanoyl-CoA. 4-Methyl-2-oxopentanoate + CoA + NAD+ <=> 3-Methylbutanoyl-CoA + CO2 + NADH + H+ (R01651, EC 1.2.1.25). Catalysed by dihydrolipoyl dehydrogenase: lpdA; 2-oxoisovalerate dehydrogenase E1 component: ABWH90_01540, ABWH90_07725.
  L-Alanine <=> Pyruvate. L-Alanine + Glyoxylate <=> Pyruvate + Glycine (R00369, EC 2.6.1.44). Catalysed by alanine-glyoxylate transaminase / serine-glyoxylate transaminase / serine-pyruvate transaminase: ABWH90_06755, ABWH90_11720.
  2-(2'-Methylthio)ethylmalic acid <=> 3-(2'-Methylthio)ethylmalic acid (R08620, EC 4.2.1.170). Catalysed by 3-isopropylmalate/(R)-2-methylmalate dehydratase large subunit: leuC.
  2-(3'-Methylthio)propylmalic acid <=> 3-(3'-Methylthio)propylmalic acid (R08624, EC 4.2.1.170). Catalysed by 3-isopropylmalate/(R)-2-methylmalate dehydratase large subunit: leuC.
  2-(4'-Methylthio)butylmalic acid <=> 3-(4'-Methylthio)butylmalic acid (R08628, EC 4.2.1.170). Catalysed by 3-isopropylmalate/(R)-2-methylmalate dehydratase large subunit: leuC.
  2-(5'-Methylthio)pentylmalic acid <=> 3-(5'-Methylthio)pentylmalic acid (R08634, EC 4.2.1.170). Catalysed by 3-isopropylmalate/(R)-2-methylmalate dehydratase large subunit: leuC.
  2-(6'-Methylthio)hexylmalic acid <=> 3-(6'-Methylthio)hexylmalic acid (R08641, EC 4.2.1.170). Catalysed by 3-isopropylmalate/(R)-2-methylmalate dehydratase large subunit: leuC.
  2-(7'-Methylthio)heptylmalic acid <=> 3-(7'-Methylthio)heptylmalic acid (R08645, EC 4.2.1.170). Catalysed by 3-isopropylmalate/(R)-2-methylmalate dehydratase large subunit: leuC.

Modules complete in this genome
  Valine/isoleucine biosynthesis, pyruvate => valine / 2-oxobutanoate => isoleucine (M00019)
  Ornithine biosynthesis, glutamate => ornithine (M00028)
  Leucine biosynthesis, 2-oxoisovalerate => 2-oxoisocaproate (M00432)
